One subsystem of AGORA2 Klebsiella pneumoniae subsp pneumoniae DSM 30104, a genome-scale metabolic model of Klebsiella pneumoniae subsp pneumoniae DSM 30104, version 2.01: 27 reactions and 40 genes.
Reactions are grouped by the subsystem they have in other AGORA2 strains.

1. 4-amino-4-deoxychorismate synthase, EC 2.6.1.85
   chorismate + L-glutamine => 4-amino-4-deoxychorismate + L-glutamate  (cytoplasm)
   Genes: UUU_RS0124790 or UUU_RS08590 or UUU_RS06330

2. 4-aminobenzoate synthase, EC 4.1.3.38
   4-amino-4-deoxychorismate => 4-Aminobenzoate + H+ + Pyruvate  (cytoplasm)
   Genes: WP_014907849.1 or UUU_RS0117425

3. dihydropteroate synthase, EC 2.5.1.15
   2-Amino-4-hydroxy-6-hydroxymethyl-7,8-dihydropteridine + 4-Aminobenzoate => Dihydropteroate + H2O  (cytoplasm)
   Genes: WP_004149935.1 or UUU_RS02835 or WP_002898157.1

4. dihydrofolate synthase, EC 6.3.2.12
   ATP + Dihydropteroate + L-glutamate => ADP + 7,8-Dihydrofolate + H+ + phosphate  (cytoplasm)
   Genes: UUU_RS05125 and UUU_RS05125

5. dihydrofolate reductase, EC 1.5.1.3
   7,8-Dihydrofolate + NADP+ <=> Folate + NADPH  (cytoplasm)
   Genes: UUU_RS0118540 or UUU_RS0114650 or WP_002888320.1 or WP_004147552.1

6. Dihydrofolate Reductase, EC 1.5.1.3
   7,8-Dihydrofolate + H+ + NADPH <=> NADP+ + 5,6,7,8-Tetrahydrofolate  (cytoplasm)
   Genes: UUU_RS0118540 or WP_004147552.1 or WP_002888320.1 or UUU_RS0114650

7. 5-Formyltetrahydrofolate:L-glutamate N-formiminotransferase
   5-formyltetrahydrofolate(2-) + L-glutamate <=> H+ + N-Formyl-L-glutamate + 5,6,7,8-Tetrahydrofolate  (cytoplasm)
   Genes: WP_004150007.1 or UUU_RS02550

8. TetrahydrofolateL-glutamate gamma-ligase (ADP-forming), EC 6.3.2.17
   ATP + L-glutamate + 5,6,7,8-Tetrahydrofolate => ADP + H+ + phosphate + Tetrahydrofolyl-[Glu](2)  (cytoplasm)
   Genes: UUU_RS05125 and UUU_RS05125

9. Glutamate formiminotransferase (EC 2.1.2.5) @ Glutamate formyltransferase
   5-Formiminotetrahydrofolate + L-glutamate <=> N-Formimidoyl-L-glutamate + H+ + 5,6,7,8-Tetrahydrofolate  (cytoplasm)
   Genes: WP_004150007.1 or UUU_RS02550

10. Glycine Cleavage System, EC 2.1.2.10
   Glycine + NAD+ + 5,6,7,8-Tetrahydrofolate => CO2 + 5,10-Methylenetetrahydrofolate + NADH + Ammonium  (cytoplasm)
   Genes: WP_032443926.1 or WP_004149774.1 or WP_004145656.1 or UUU_RS0121955

11. methylenetetrahydrofolate reductase NADPH2, EC 1.5.1.20
   5-Methyltetrahydrofolate + NADP+ <=> 2 H+ + 5,10-Methylenetetrahydrofolate + NADPH  (cytoplasm)
   Genes: UUU_RS0126015 or WP_002882952.1

12. Methylenetetrahydrofolate Dehydrogenase (NADP), EC 1.5.1.5
   5,10-Methylenetetrahydrofolate + NADP+ <=> 5,10-Methenyltetrahydrofolate + NADPH  (cytoplasm)
   Genes: UUU_RS0115945 and UUU_RS0115945

13. aminomethyltransferase
   5-formyltetrahydrofolate(2-) + H+ <=> H2O + 5,10-Methenyltetrahydrofolate  (cytoplasm)
   Genes: WP_004145656.1 or UUU_RS0121955

14. Methenyltetrahydrofolate Cyclohydrolase, EC 3.5.4.9
   H2O + 5,10-Methenyltetrahydrofolate <=> 10-Formyltetrahydrofolate + H+  (cytoplasm)
   Genes: UUU_RS0115945 and UUU_RS0115945

15. Folylpolyglutamate Synthetase (10Fthf), EC 6.3.2.17
   10-Formyltetrahydrofolate + ATP + 4 L-glutamate => 10-formyltetrahydrofolate-[Glu](5) + ADP + 3 H2O + H+ + phosphate  (cytoplasm)
   Genes: UUU_RS05125 and UUU_RS05125

16. formyltetrahydrofolate deformylase, EC 3.5.1.10
   10-Formyltetrahydrofolate + H2O => Formate + H+ + 5,6,7,8-Tetrahydrofolate  (cytoplasm)
   Genes: WP_004151854.1 or UUU_RS0120295

17. rxn03005
   N2-Formyl-N1-(5-phospho-D-ribosyl)glycinamide + 2 H+ + 5,6,7,8-Tetrahydrofolate <=> N1-(5-Phospho-D-ribosyl)glycinamide + H2O + 5,10-Methenyltetrahydrofolate  (cytoplasm)
   Genes: UUU_RS0121955 or WP_004145656.1

18. dihydropteroate synthase, EC 2.5.1.15
   2-Amino-4-hydroxy-6-hydroxymethyl-7,8-dihydropteridine diphosphate + 4-Aminobenzoate => Dihydropteroate + Diphosphate  (cytoplasm)
   Genes: WP_004149935.1 or UUU_RS02835 or WP_002898157.1

19. alkaline phosphatase (Dihydroneopterin), EC 3.1.3.1
   7,8-dihydroneopterin 3-triphosphate(4-) + 3 H2O => Dihydroneopterin + 2 H+ + 3 phosphate  (cytoplasm)
   Genes: UUU_RS11170 or WP_025861991.1 or WP_004147286.1 or WP_004143408.1

20. dihydroneopterin aldolase, EC 4.1.2.25
   Dihydroneopterin => 2-Amino-4-hydroxy-6-hydroxymethyl-7,8-dihydropteridine + glycolaldehyde  (cytoplasm)
   Genes: UUU_RS0123925

21. 2-amino-4-hydroxy-6-hydroxymethyldihydropteridine diphosphokinase, EC 2.7.6.3
   2-Amino-4-hydroxy-6-hydroxymethyl-7,8-dihydropteridine + ATP => 2-Amino-4-hydroxy-6-hydroxymethyl-7,8-dihydropteridine diphosphate + AMP + H+  (cytoplasm)
   Genes: UUU_RS0114910

22. Meso-diaminopimelate D-dehydrogenase, EC 1.4.1.16
   meso-2,6-Diaminoheptanedioate + H2O + NADP+ <=> H+ + L-2-Amino-6-oxopimelate + NADPH + Ammonium  (cytoplasm)
   Genes: WP_004176526.1 or WP_004151574.1

23. 5-Formethyltetrahydrofolate Cyclo-Ligase, EC 6.3.3.2
   5-formyltetrahydrofolate(2-) + ATP => ADP + 5,10-Methenyltetrahydrofolate + phosphate  (cytoplasm)
   Genes: UUU_RS0123605 or WP_004144746.1 or UUU_RS0119270

24. GTP 7, 8-8, 9-Dihydrolase, EC 3.5.4.16
   GTP + H2O => Formamidopyrimidine nucleoside triphosphate  (cytoplasm)
   Genes: UUU_RS05415 or UUU_RS00080 or UUU_RS00445 or UUU_RS05515 or WP_032443979.1

25. Formamidopyrimidine Nucleoside Triphosphate 7, 8-8, 9-Dihydrolase, EC 3.5.4.16
   Formamidopyrimidine nucleoside triphosphate + H2O => 2,5-Diaminopyrimidine nucleoside triphosphate + Formate + H+  (cytoplasm)
   Genes: UUU_RS05415 or UUU_RS00080 or UUU_RS00445 or WP_032443979.1 or UUU_RS05515

26. GTP 7, 8-8, 9-Dihydrolase, EC 3.5.4.16
   2,5-Diaminopyrimidine nucleoside triphosphate => 2,5-Diamino-6-(5-triphosphoryl-3,4-trihydroxy-2-oxopentyl)- amino-4-oxopyrimidine  (cytoplasm)
   Genes: UUU_RS05415 or UUU_RS00445 or UUU_RS00080 or UUU_RS05515 or WP_032443979.1

27. 2-Amino-4-Hydroxy-6- (Erythro-1, 2, 3-Trihydroxypropyl) Dihydropteridine Triphosphate 7, 8-8, 9-Dihydrolase, EC 3.5.4.16
   7,8-dihydroneopterin 3-triphosphate(4-) + H2O => 2,5-Diamino-6-(5-triphosphoryl-3,4-trihydroxy-2-oxopentyl)- amino-4-oxopyrimidine  (cytoplasm)
   Genes: UUU_RS05415 or UUU_RS00080 or UUU_RS00445 or WP_032443979.1 or UUU_RS05515

Subsystem: Folate metabolism